Glycerophospholipid metabolism in Brevibacillus agri 5 2
Subsystem of EMBL GEMs Brevibacillus agri 5 2, a genome-scale metabolic model of Brevibacillus agri 5 2. It holds 124 reactions and 15 genes.
The model file names no subsystems; reactions are grouped by the subsystem or pathway that their identifiers have in BiGG, VMH, KEGG or MetaCyc, so a group may be only a fragment of its pathway.

reaction | equation | compartment | EC | gene rule | PMID
ACPPAT120: Acyl-(acyl carrier protein):phosphate acyltransferase (C12:0) | Dodecanoyl-ACP (n-C12:0ACP) + H+ + Phosphate -> Acyl carrier protein + Dodecanoly-phosphate (n-C12:0) | cytosol | - | WP_005834344.1 | -
APG3PAT120: Acyl-phosphate:glycerol-3-phosphate acyltransferase (C12:0) | Dodecanoly-phosphate (n-C12:0) + Glycerol 3-phosphate -> 1-dodecanoyl-sn-glycerol 3-phosphate + H+ + Phosphate | cytosol | - | plsY [WP_005831334_1] | -
AGPAT120: 1-tetradecanoyl-sn-glycerol 3-phosphate O-acyltransferase (n-C12:0) | 1-dodecanoyl-sn-glycerol 3-phosphate + Dodecanoyl-ACP (n-C12:0ACP) -> Acyl carrier protein + 1,2-didodecanoyl-sn-glycerol 3-phosphate | cytosol | 2.3.1.51 | - | -
DASYN120: CDP-diacylglycerol synthetase (n-C12:0) | CTP + H+ + 1,2-didodecanoyl-sn-glycerol 3-phosphate -> CDP-1,2-didodecanoylglycerol + Diphosphate | cytosol | 2.7.7.41 | WP_005834160.1 | -
PGSA120: Phosphatidylglycerol synthase (n-C12:0) | CDP-1,2-didodecanoylglycerol + Glycerol 3-phosphate -> CMP + H+ + Phosphatidylglycerophosphate (didodecanoyl, n-C12:0) | cytosol | 2.7.8.5 | BA6348_RS05175 [WP_035985901_1] | -
PSSA120: Phosphatidylserine syntase (n-C12:0) | CDP-1,2-didodecanoylglycerol + L-Serine -> CMP + H+ + Phosphatidylserine (didodecanoyl, n-C12:0) | cytosol | 2.7.8.8 | pssA [WP_005828908_1] | -
PSD120: Phosphatidylserine decarboxylase (n-C12:0) | H+ + Phosphatidylserine (didodecanoyl, n-C12:0) -> CO2 + Phosphatidylethanolamine (didodecanoyl, n-C12:0) | cytosol | 4.1.1.65 | WP_025847321.1 | -
PAPA120: Phosphatidate phosphatase (n-C12:0) | H2O + 1,2-didodecanoyl-sn-glycerol 3-phosphate -> 1,2-Diacyl-sn-glycerol (didodecanoyl, n-C12:0) + Phosphate | cytosol | - | - | -
DAGK120: Diacylglycerol kinase (n-C12:0) | 1,2-Diacyl-sn-glycerol (didodecanoyl, n-C12:0) + ATP -> ADP + H+ + 1,2-didodecanoyl-sn-glycerol 3-phosphate | cytosol | - | BA6348_RS18800 [WP_007777594_1] | -
ACPPAT140: Acyl-(acyl carrier protein):phosphate acyltransferase (C14:0) | H+ + Myristoyl-ACP (n-C14:0ACP) + Phosphate -> Acyl carrier protein + Tetradecanoyl-phosphate (n-C14:0) | cytosol | - | WP_005834344.1 | -
APG3PAT140: Acyl-phosphate:glycerol-3-phosphate acyltransferase (C14:0) | Glycerol 3-phosphate + Tetradecanoyl-phosphate (n-C14:0) -> 1-tetradecanoyl-sn-glycerol 3-phosphate + H+ + Phosphate | cytosol | - | plsY [WP_005831334_1] | -
AGPAT140: 1-tetradecanoyl-sn-glycerol 3-phosphate O-acyltransferase (n-C14:0) | 1-tetradecanoyl-sn-glycerol 3-phosphate + Myristoyl-ACP (n-C14:0ACP) -> Acyl carrier protein + 1,2-ditetradecanoyl-sn-glycerol 3-phosphate | cytosol | 2.3.1.51 | - | -
DASYN140: CDP-diacylglycerol synthetase (n-C14:0) | CTP + H+ + 1,2-ditetradecanoyl-sn-glycerol 3-phosphate -> CDP-1,2-ditetradecanoylglycerol + Diphosphate | cytosol | 2.7.7.41 | WP_005834160.1 | -
PGSA140: Phosphatidylglycerol synthase (n-C14:0) | CDP-1,2-ditetradecanoylglycerol + Glycerol 3-phosphate -> CMP + H+ + Phosphatidylglycerophosphate (ditetradecanoyl, n-C14:0) | cytosol | - | BA6348_RS05175 [WP_035985901_1] | -
PSSA140: Phosphatidylserine syntase (n-C14:0) | CDP-1,2-ditetradecanoylglycerol + L-Serine -> CMP + H+ + Phosphatidylserine (ditetradecanoyl, n-C14:0) | cytosol | - | pssA [WP_005828908_1] | -
PSD140: Phosphatidylserine decarboxylase (n-C14:0) | H+ + Phosphatidylserine (ditetradecanoyl, n-C14:0) -> CO2 + Phosphatidylethanolamine (ditetradecanoyl, n-C14:0) | cytosol | - | WP_025847321.1 | -
ACPPAT141: Acyl-(acyl carrier protein):phosphate acyltransferase (C14:1) | H+ + Phosphate + Cis-tetradec-7-enoyl-[acyl-carrier protein] (n-C14:1) -> Acyl carrier protein + Tetradecanoyl-phosphate (n-C14:1) | cytosol | - | WP_005834344.1 | -
APG3PAT141: Acyl-phosphate:glycerol-3-phosphate acyltransferase (C14:1) | Glycerol 3-phosphate + Tetradecanoyl-phosphate (n-C14:1) -> 1-tetradec-7-enoyl-sn-glycerol 3-phosphate + H+ + Phosphate | cytosol | - | plsY [WP_005831334_1] | -
AGPAT141: 1-tetradec-7-enoyl-sn-glycerol 3-phosphate O-acyltransferase (n-C14:1) | 1-tetradec-7-enoyl-sn-glycerol 3-phosphate + Cis-tetradec-7-enoyl-[acyl-carrier protein] (n-C14:1) -> Acyl carrier protein + 1,2-ditetradec-7-enoyl-sn-glycerol 3-phosphate | cytosol | 2.3.1.51 | - | -
DASYN141: CDP-diacylglycerol synthetase (n-C14:1) | CTP + H+ + 1,2-ditetradec-7-enoyl-sn-glycerol 3-phosphate -> CDP-1,2-ditetradec-7-enoylglycerol + Diphosphate | cytosol | 2.7.7.41 | - | -
PSSA141: Phosphatidylserine syntase (n-C14:1) | CDP-1,2-ditetradec-7-enoylglycerol + L-Serine -> CMP + H+ + Phosphatidylserine (ditetradec-7-enoyl, n-C14:1) | cytosol | - | pssA [WP_005828908_1] | -
PSD141: Phosphatidylserine decarboxylase (n-C14:1) | H+ + Phosphatidylserine (ditetradec-7-enoyl, n-C14:1) -> CO2 + Phosphatidylethanolamine (ditetradec-7-enoyl, n-C14:1) | cytosol | - | WP_025847321.1 | -
ACPPAT160: Acyl-(acyl carrier protein):phosphate acyltransferase (C16:0) | H+ + Palmitoyl-ACP (n-C16:0ACP) + Phosphate -> Acyl carrier protein + Hexadecanoyl-phosphate (n-C16:0) | cytosol | - | WP_005834344.1 | -
APG3PAT160: Acyl-phosphate:glycerol-3-phosphate acyltransferase (C16:0) | Glycerol 3-phosphate + Hexadecanoyl-phosphate (n-C16:0) -> 1-hexadecanoyl-sn-glycerol 3-phosphate + H+ + Phosphate | cytosol | - | plsY [WP_005831334_1] | -
AGPAT160: 1-hexadecanoyl-sn-glycerol 3-phosphate O-acyltransferase (n-C16:0) | 1-hexadecanoyl-sn-glycerol 3-phosphate + Palmitoyl-ACP (n-C16:0ACP) -> Acyl carrier protein + 1,2-dihexadecanoyl-sn-glycerol 3-phosphate | cytosol | 2.3.1.51 | BA6348_RS16900 [WP_007785466_1] | -
DASYN160: CDP-diacylglycerol synthetase (n-C16:0) | CTP + H+ + 1,2-dihexadecanoyl-sn-glycerol 3-phosphate -> CDP-1,2-dihexadecanoylglycerol + Diphosphate | cytosol | 2.7.7.41 | WP_005834160.1 | -
CDPPT160 | CDP-1,2-dihexadecanoylglycerol + Myo-Inositol -> CMP + H+ + Phosphatidyl 1D myo inositol | cytosol | - | - | -
PGSA160: Phosphatidylglycerol synthase (n-C16:0) | CDP-1,2-dihexadecanoylglycerol + Glycerol 3-phosphate -> CMP + H+ + Phosphatidylglycerophosphate (dihexadecanoyl, n-C16:0) | cytosol | 2.7.8.5 | BA6348_RS05175 [WP_035985901_1] | -
PSSA160: Phosphatidylserine syntase (n-C16:0) | CDP-1,2-dihexadecanoylglycerol + L-Serine -> CMP + H+ + Phosphatidylserine (dihexadecanoyl, n-C16:0) | cytosol | 2.7.8.8 | pssA [WP_005828908_1] | -
PSD160: Phosphatidylserine decarboxylase (n-C16:0) | H+ + Phosphatidylserine (dihexadecanoyl, n-C16:0) -> CO2 + Phosphatidylethanolamine (dihexadecanoyl, n-C16:0) | cytosol | 4.1.1.65 | WP_025847321.1 | -
ACPPAT161: Acyl-(acyl carrier protein):phosphate acyltransferase (C16:1) | H+ + Cis-hexadec-9-enoyl-[acyl-carrier protein] (n-C16:1) + Phosphate -> Acyl carrier protein + Hexadecanoyl-phosphate (n-C16:1) | cytosol | - | WP_005834344.1 | -
APG3PAT161: Acyl-phosphate:glycerol-3-phosphate acyltransferase (C16:1) | Glycerol 3-phosphate + Hexadecanoyl-phosphate (n-C16:1) -> 1-hexadec-9-enoyl-sn-glycerol 3-phosphate + H+ + Phosphate | cytosol | - | plsY [WP_005831334_1] | -
AGPAT161: 1-hexadec-7-enoyl-sn-glycerol 3-phosphate O-acyltransferase (n-C16:1) | 1-hexadec-9-enoyl-sn-glycerol 3-phosphate + Cis-hexadec-9-enoyl-[acyl-carrier protein] (n-C16:1) -> Acyl carrier protein + 1,2-dihexadec-9-enoyl-sn-glycerol 3-phosphate | cytosol | 2.3.1.51 | BA6348_RS16900 [WP_007785466_1] | -
DASYN161: CDP-diacylglycerol synthetase (n-C16:1) | CTP + H+ + 1,2-dihexadec-9-enoyl-sn-glycerol 3-phosphate -> CDP-1,2-dihexadec-9-enoylglycerol + Diphosphate | cytosol | 2.7.7.41 | WP_005834160.1 | -
PGSA161: Phosphatidylglycerol synthase (n-C16:1) | CDP-1,2-dihexadec-9-enoylglycerol + Glycerol 3-phosphate -> CMP + H+ + Phosphatidylglycerophosphate (dihexadec-9-enoyl, n-C16:1) | cytosol | 2.7.8.5 | BA6348_RS05175 [WP_035985901_1] | -
PSSA161: Phosphatidylserine syntase (n-C16:1) | CDP-1,2-dihexadec-9-enoylglycerol + L-Serine -> CMP + H+ + Phosphatidylserine (dihexadec-9-enoyl, n-C16:1) | cytosol | 2.7.8.8 | pssA [WP_005828908_1] | -
PSD161: Phosphatidylserine decarboxylase (n-C16:1) | H+ + Phosphatidylserine (dihexadec-9-enoyl, n-C16:1) -> CO2 + Phosphatidylethanolamine (dihexadec-9enoyl, n-C16:1) | cytosol | 4.1.1.65 | WP_025847321.1 | -
ACPPAT180: Acyl-(acyl carrier protein):phosphate acyltransferase (C18:0) | H+ + Octadecanoyl-ACP (n-C18:0ACP) + Phosphate -> Acyl carrier protein + Octadecanoyl-phosphate (n-C18:0) | cytosol | - | WP_005834344.1 | -
APG3PAT180: Acyl-phosphate:glycerol-3-phosphate acyltransferase (C18:0) | Glycerol 3-phosphate + Octadecanoyl-phosphate (n-C18:0) -> 1-octadecanoyl-sn-glycerol 3-phosphate + H+ + Phosphate | cytosol | - | plsY [WP_005831334_1] | -
AGPAT180: 1-octadecanoyl-sn-glycerol 3-phosphate O-acyltransferase (n-C18:0) | 1-octadecanoyl-sn-glycerol 3-phosphate + Octadecanoyl-ACP (n-C18:0ACP) -> Acyl carrier protein + 1,2-dioctadecanoyl-sn-glycerol 3-phosphate | cytosol | 2.3.1.51 | BA6348_RS16900 [WP_007785466_1] | -
DASYN180: CDP-diacylglycerol synthetase (n-C18:0) | CTP + H+ + 1,2-dioctadecanoyl-sn-glycerol 3-phosphate -> CDP-1,2-dioctadecanoylglycerol + Diphosphate | cytosol | 2.7.7.41 | WP_005834160.1 | -
PGSA180: Phosphatidylglycerol synthase (n-C18:0) | CDP-1,2-dioctadecanoylglycerol + Glycerol 3-phosphate -> CMP + H+ + Phosphatidylglycerophosphate (dioctadecanoyl, n-C18:0) | cytosol | 2.7.8.5 | BA6348_RS05175 [WP_035985901_1] | -
PSSA180: Phosphatidylserine syntase (n-C18:0) | CDP-1,2-dioctadecanoylglycerol + L-Serine -> CMP + H+ + Phosphatidylserine (dioctadecanoyl, n-C18:0) | cytosol | 2.7.8.8 | pssA [WP_005828908_1] | -
PSD180: Phosphatidylserine decarboxylase (n-C18:0) | H+ + Phosphatidylserine (dioctadecanoyl, n-C18:0) -> CO2 + Phosphatidylethanolamine (dioctadecanoyl, n-C18:0) | cytosol | 4.1.1.65 | WP_025847321.1 | -
ACPPAT181: Acyl-(acyl carrier protein):phosphate acyltransferase (C18:1) | H+ + Cis-octadec-11-enoyl-[acyl-carrier protein] (n-C18:1) + Phosphate -> Acyl carrier protein + Octadecanoyl-phosphate (n-C18:1) | cytosol | - | WP_005834344.1 | -
APG3PAT181: Acyl-phosphate:glycerol-3-phosphate acyltransferase (C18:1) | Glycerol 3-phosphate + Octadecanoyl-phosphate (n-C18:1) -> 1-octadec-11-enoyl-sn-glycerol 3-phosphate + H+ + Phosphate | cytosol | - | plsY [WP_005831334_1] | -
AGPAT181: 1-octadec-7-enoyl-sn-glycerol 3-phosphate O-acyltransferase (n-C18:1) | 1-octadec-11-enoyl-sn-glycerol 3-phosphate + Cis-octadec-11-enoyl-[acyl-carrier protein] (n-C18:1) -> Acyl carrier protein + 1,2-dioctadec-11-enoyl-sn-glycerol 3-phosphate | cytosol | 2.3.1.51 | BA6348_RS16900 [WP_007785466_1] | -
DASYN181: CDP-diacylglycerol synthetase (n-C18:1) | CTP + H+ + 1,2-dioctadec-11-enoyl-sn-glycerol 3-phosphate -> CDP-1,2-dioctadec-11-enoylglycerol + Diphosphate | cytosol | 2.7.7.41 | WP_005834160.1 | -
PGSA181: Phosphatidylglycerol synthase (n-C18:1) | CDP-1,2-dioctadec-11-enoylglycerol + Glycerol 3-phosphate -> CMP + H+ + Phosphatidylglycerophosphate (dioctadec-11-enoyl, n-C18:1) | cytosol | 2.7.8.5 | BA6348_RS05175 [WP_035985901_1] | -
PSSA181: Phosphatidylserine syntase (n-C18:1) | CDP-1,2-dioctadec-11-enoylglycerol + L-Serine -> CMP + H+ + Phosphatidylserine (dioctadec-11-enoyl, n-C18:1) | cytosol | 2.7.8.8 | pssA [WP_005828908_1] | -
PSD181: Phosphatidylserine decarboxylase (n-C18:1) | H+ + Phosphatidylserine (dioctadec-11-enoyl, n-C18:1) -> CO2 + Phosphatidylethanolamine (dioctadec-11-enoyl, n-C18:1) | cytosol | 4.1.1.65 | WP_025847321.1 | -
DAGK140: Diacylglycerol kinase (n-C14:0) | 1,2-Diacyl-sn-glycerol (ditetradecanoyl, n-C14:0) + ATP -> ADP + H+ + 1,2-ditetradecanoyl-sn-glycerol 3-phosphate | cytosol | - | BA6348_RS18800 [WP_007777594_1] | -
DAGK160: Diacylglycerol kinase (n-C16:0) | 1,2-Diacyl-sn-glycerol (dihexadecanoyl, n-C16:0) + ATP -> ADP + H+ + 1,2-dihexadecanoyl-sn-glycerol 3-phosphate | cytosol | 2.7.1.107 | BA6348_RS18800 [WP_007777594_1] | -
DAGK161: Diacylglycerol kinase (n-C16:1) | 1,2-Diacyl-sn-glycerol (dihexadec-9-enoyl, n-C16:1) + ATP -> ADP + H+ + 1,2-dihexadec-9-enoyl-sn-glycerol 3-phosphate | cytosol | - | BA6348_RS18800 [WP_007777594_1] | -
DAGK180: Diacylglycerol kinase (n-C18:0) | 1,2-Diacyl-sn-glycerol (dioctadecanoyl, n-C18:0) + ATP -> ADP + H+ + 1,2-dioctadecanoyl-sn-glycerol 3-phosphate | cytosol | - | BA6348_RS18800 [WP_007777594_1] | -
DAGK181: Diacylglycerol kinase (n-C18:1) | 1,2-Diacyl-sn-glycerol (dioctadec-11-enoyl, n-C18:1) + ATP -> ADP + H+ + 1,2-dioctadec-11-enoyl-sn-glycerol 3-phosphate | cytosol | - | BA6348_RS18800 [WP_007777594_1] | -
LPLIPAL2A120: Lysophospholipase L2 (2-acylglycerophosphotidate, n-C12:0) | 2-dodecanoyl-sn-glycerol 3-phosphate + H2O -> Dodecanoate (n-C12:0) + Glycerol 3-phosphate + 2 H+ | cytosol | 3.1.1.5 | - | -
2AGPEAT120: 2-acyl-glycerophospho-ethanolamine acyltransferase (n-C12:0) | 2-Acyl-sn-glycero-3-phosphoethanolamine (n-C12:0) + ATP + Dodecanoate (n-C12:0) -> AMP + Phosphatidylethanolamine (didodecanoyl, n-C12:0) + Diphosphate | cytosol | - | WP_025843940.1 or WP_025848059.1 | -
2AGPGAT120: 2-acyl-glycerophospho-glycerol acyltransferase (n-C12:0) | 2-Acyl-sn-glycero-3-phosphoglycerol (n-C12:0) + ATP + Dodecanoate (n-C12:0) -> AMP + Phosphatidylglycerol (didodecanoyl, n-C12:0) + Diphosphate | cytosol | - | WP_025843940.1 or WP_025848059.1 | -
G3PAT120: Glycerol-3-phosphate acyltransferase (C12:0) | Dodecanoyl-ACP (n-C12:0ACP) + Glycerol 3-phosphate -> 1-dodecanoyl-sn-glycerol 3-phosphate + Acyl carrier protein | cytosol | 2.3.1.15 | WP_005834344.1 | -
G3PAT140: Glycerol-3-phosphate acyltransferase (C14:0) | Glycerol 3-phosphate + Myristoyl-ACP (n-C14:0ACP) -> 1-tetradecanoyl-sn-glycerol 3-phosphate + Acyl carrier protein | cytosol | 2.3.1.15 | WP_005834344.1 | -
G3PAT160: Glycerol-3-phosphate acyltransferase (C16:0) | Glycerol 3-phosphate + Palmitoyl-ACP (n-C16:0ACP) -> 1-hexadecanoyl-sn-glycerol 3-phosphate + Acyl carrier protein | cytosol | 2.3.1.15 | WP_005834344.1 | -
G3PAT161: Glycerol-3-phosphate acyltransferase (C16:1) | Glycerol 3-phosphate + Cis-hexadec-9-enoyl-[acyl-carrier protein] (n-C16:1) -> 1-hexadec-9-enoyl-sn-glycerol 3-phosphate + Acyl carrier protein | cytosol | 2.3.1.15 | WP_005834344.1 | -
G3PAT180: Glycerol-3-phosphate acyltransferase (C18:0) | Glycerol 3-phosphate + Octadecanoyl-ACP (n-C18:0ACP) -> 1-octadecanoyl-sn-glycerol 3-phosphate + Acyl carrier protein | cytosol | 2.3.1.15 | WP_005834344.1 | -
G3PAT181: Glycerol-3-phosphate acyltransferase (C18:1) | Glycerol 3-phosphate + Cis-octadec-11-enoyl-[acyl-carrier protein] (n-C18:1) -> 1-octadec-11-enoyl-sn-glycerol 3-phosphate + Acyl carrier protein | cytosol | 2.3.1.15 | WP_005834344.1 | -
G3PD1: Glycerol-3-phosphate dehydrogenase (NAD) | Glycerol 3-phosphate + NAD+ <-> Dihydroxyacetone phosphate + H+ + NADH | cytosol | 1.1.1.94 | BA6348_RS16860 [WP_007785459_1] | -
G3PD4: Glycerol 3 phosphate dehydrogenase  menaquinone 7 | Glycerol 3-phosphate + Menaquinone 7 -> Dihydroxyacetone phosphate + Menaquinol 7 | cytosol | - | WP_025848273.1 | -
LPLIPAL2A141: Lysophospholipase L2 (2-acylglycerophosphotidate, n-C14:1) | 2-tetradec-7-enoyl-sn-glycerol 3-phosphate + H2O -> Glycerol 3-phosphate + 2 H+ + Tetradecenoate (n-C14:1) | cytosol | 3.1.1.5 | - | -
2AGPEAT141: 2-acyl-glycerophospho-ethanolamine acyltransferase (n-C14:1) | 2-Acyl-sn-glycero-3-phosphoethanolamine (n-C14:1) + ATP + Tetradecenoate (n-C14:1) -> AMP + Phosphatidylethanolamine (ditetradec-7-enoyl, n-C14:1) + Diphosphate | cytosol | - | WP_025843940.1 or WP_025848059.1 | -
2AGPGAT141: 2-acyl-glycerophospho-glycerol acyltransferase (n-C14:1) | 2-Acyl-sn-glycero-3-phosphoglycerol (n-C14:1) + ATP + Tetradecenoate (n-C14:1) -> AMP + Phosphatidylglycerol (ditetradec-7-enoyl, n-C14:1) + Diphosphate | cytosol | - | WP_025843940.1 or WP_025848059.1 | -
LPLIPAL2A160: Lysophospholipase L2 (2-acylglycerophosphotidate, n-C16:0) | 2-hexadecanoyl-sn-glycerol 3-phosphate + H2O -> Glycerol 3-phosphate + 2 H+ + Hexadecanoate (n-C16:0) | cytosol | 3.1.1.5 | - | -
2AGPEAT160: 2-acyl-glycerophospho-ethanolamine acyltransferase (n-C16:0) | 2-Acyl-sn-glycero-3-phosphoethanolamine (n-C16:0) + ATP + Hexadecanoate (n-C16:0) -> AMP + Phosphatidylethanolamine (dihexadecanoyl, n-C16:0) + Diphosphate | cytosol | 2.3.1.40 | WP_025843940.1 or WP_025848059.1 | -
2AGPGAT160: 2-acyl-glycerophospho-glycerol acyltransferase (n-C16:0) | 2-Acyl-sn-glycero-3-phosphoglycerol (n-C16:0) + ATP + Hexadecanoate (n-C16:0) -> AMP + Phosphatidylglycerol (dihexadecanoyl, n-C16:0) + Diphosphate | cytosol | - | WP_025843940.1 or WP_025848059.1 | -
LPLIPAL2E120: Lysophospholipase L2 (2-acylglycerophosphoethanolamine, n-C12:0) | 2-Acyl-sn-glycero-3-phosphoethanolamine (n-C12:0) + H2O -> Dodecanoate (n-C12:0) + Sn-Glycero-3-phosphoethanolamine + H+ | cytosol | - | - | -
GPDDA2: Glycerophosphodiester phosphodiesterase (Glycerophosphoethanolamine) | Sn-Glycero-3-phosphoethanolamine + H2O -> Ethanolamine + Glycerol 3-phosphate + H+ | cytosol | 3.1.4.46 | WP_005831958.1 or WP_025843681.1 | -
LPLIPAL2E140: Lysophospholipase L2 (2-acylglycerophosphoethanolamine, n-C14:0) | 2-Acyl-sn-glycero-3-phosphoethanolamine (n-C14:0) + H2O -> Sn-Glycero-3-phosphoethanolamine + H+ + Tetradecanoate (n-C14:0) | cytosol | - | - | -
2AGPEAT140: 2-acyl-glycerophospho-ethanolamine acyltransferase (n-C14:0) | 2-Acyl-sn-glycero-3-phosphoethanolamine (n-C14:0) + ATP + Tetradecanoate (n-C14:0) -> AMP + Phosphatidylethanolamine (ditetradecanoyl, n-C14:0) + Diphosphate | cytosol | - | WP_025843940.1 or WP_025848059.1 | -
2AGPGAT140: 2-acyl-glycerophospho-glycerol acyltransferase (n-C14:0) | 2-Acyl-sn-glycero-3-phosphoglycerol (n-C14:0) + ATP + Tetradecanoate (n-C14:0) -> AMP + Phosphatidylglycerol (ditetradecanoyl, n-C14:0) + Diphosphate | cytosol | - | WP_025843940.1 or WP_025848059.1 | -
LPLIPAL2E141: Lysophospholipase L2 (2-acylglycerophosphoethanolamine, n-C14:1) | 2-Acyl-sn-glycero-3-phosphoethanolamine (n-C14:1) + H2O -> Sn-Glycero-3-phosphoethanolamine + H+ + Tetradecenoate (n-C14:1) | cytosol | - | - | -
LPLIPAL2E160: Lysophospholipase L2 (2-acylglycerophosphoethanolamine, n-C16:0) | 2-Acyl-sn-glycero-3-phosphoethanolamine (n-C16:0) + H2O -> Sn-Glycero-3-phosphoethanolamine + H+ + Hexadecanoate (n-C16:0) | cytosol | 3.1.1.5 | BA6348_RS11650 [WP_005832783_1] | -
LPLIPAL2E161: Lysophospholipase L2 (2-acylglycerophosphoethanolamine, n-C16:1) | 2-Acyl-sn-glycero-3-phosphoethanolamine (n-C16:1) + H2O -> Sn-Glycero-3-phosphoethanolamine + H+ + Hexadecenoate (n-C16:1) | cytosol | - | - | -
2AGPEAT161: 2-acyl-glycerophospho-ethanolamine acyltransferase (n-C16:1) | 2-Acyl-sn-glycero-3-phosphoethanolamine (n-C16:1) + ATP + Hexadecenoate (n-C16:1) -> AMP + Phosphatidylethanolamine (dihexadec-9enoyl, n-C16:1) + Diphosphate | cytosol | - | WP_025843940.1 or WP_025848059.1 | -
2AGPGAT161: 2-acyl-glycerophospho-glycerol acyltransferase (n-C16:1) | 2-Acyl-sn-glycero-3-phosphoglycerol (n-C16:1) + ATP + Hexadecenoate (n-C16:1) -> AMP + Phosphatidylglycerol (dihexadec-9-enoyl, n-C16:1) + Diphosphate | cytosol | - | WP_025843940.1 or WP_025848059.1 | -
LPLIPAL2E180: Lysophospholipase L2 (2-acylglycerophosphoethanolamine, n-C18:0) | 2-Acyl-sn-glycero-3-phosphoethanolamine (n-C18:0) + H2O -> Sn-Glycero-3-phosphoethanolamine + H+ + Octadecanoate (n-C18:0) | cytosol | 3.1.1.5 | BA6348_RS11650 [WP_005832783_1] | -
2AGPEAT180: 2-acyl-glycerophospho-ethanolamine acyltransferase (n-C18:0) | 2-Acyl-sn-glycero-3-phosphoethanolamine (n-C18:0) + ATP + Octadecanoate (n-C18:0) -> AMP + Phosphatidylethanolamine (dioctadecanoyl, n-C18:0) + Diphosphate | cytosol | 2.3.1.40 | WP_025843940.1 or WP_025848059.1 | -
2AGPGAT180: 2-acyl-glycerophospho-glycerol acyltransferase (n-C18:0) | 2-Acyl-sn-glycero-3-phosphoglycerol (n-C18:0) + ATP + Octadecanoate (n-C18:0) -> AMP + Phosphatidylglycerol (dioctadecanoyl, n-C18:0) + Diphosphate | cytosol | - | WP_025843940.1 or WP_025848059.1 | -
LPLIPAL2E181: Lysophospholipase L2 (2-acylglycerophosphoethanolamine, n-C18:1) | 2-Acyl-sn-glycero-3-phosphoethanolamine (n-C18:1) + H2O -> Sn-Glycero-3-phosphoethanolamine + H+ + Octadecenoate (n-C18:1) | cytosol | - | - | -
2AGPEAT181: 2-acyl-glycerophospho-ethanolamine acyltransferase (n-C18:1) | 2-Acyl-sn-glycero-3-phosphoethanolamine (n-C18:1) + ATP + Octadecenoate (n-C18:1) -> AMP + Phosphatidylethanolamine (dioctadec-11-enoyl, n-C18:1) + Diphosphate | cytosol | - | WP_025843940.1 or WP_025848059.1 | -
2AGPGAT181: 2-acyl-glycerophospho-glycerol acyltransferase (n-C18:1) | 2-Acyl-sn-glycero-3-phosphoglycerol (n-C18:1) + ATP + Octadecenoate (n-C18:1) -> AMP + Phosphatidylglycerol (dioctadec-11-enoyl, n-C18:1) + Diphosphate | cytosol | - | WP_025843940.1 or WP_025848059.1 | -
LPLIPAL2G120: Lysophospholipase L2 (2-acylglycerophosphoglycerol, n-C12:0) | 2-Acyl-sn-glycero-3-phosphoglycerol (n-C12:0) + H2O -> Dodecanoate (n-C12:0) + Glycerophosphoglycerol + H+ | cytosol | - | - | -
GPDDA4: Glycerophosphodiester phosphodiesterase (Glycerophosphoglycerol) | Glycerophosphoglycerol + H2O -> Glycerol + Glycerol 3-phosphate + H+ | cytosol | 3.1.4.46 | WP_005831958.1 or WP_025843681.1 | -
LPLIPAL2G140: Lysophospholipase L2 (2-acylglycerophosphoglycerol, n-C14:0) | 2-Acyl-sn-glycero-3-phosphoglycerol (n-C14:0) + H2O -> Glycerophosphoglycerol + H+ + Tetradecanoate (n-C14:0) | cytosol | - | - | -
LPLIPAL2G160: Lysophospholipase L2 (2-acylglycerophosphoglycerol, n-C16:0) | 2-Acyl-sn-glycero-3-phosphoglycerol (n-C16:0) + H2O -> Glycerophosphoglycerol + H+ + Hexadecanoate (n-C16:0) | cytosol | - | - | -
LPLIPAL2G161: Lysophospholipase L2 (2-acylglycerophosphoglycerol, n-C16:1) | 2-Acyl-sn-glycero-3-phosphoglycerol (n-C16:1) + H2O -> Glycerophosphoglycerol + H+ + Hexadecenoate (n-C16:1) | cytosol | - | - | -
LPLIPAL2G180: Lysophospholipase L2 (2-acylglycerophosphoglycerol, n-C18:0) | 2-Acyl-sn-glycero-3-phosphoglycerol (n-C18:0) + H2O -> Glycerophosphoglycerol + H+ + Octadecanoate (n-C18:0) | cytosol | - | - | -
LPLIPAL2G181: Lysophospholipase L2 (2-acylglycerophosphoglycerol, n-C18:1) | 2-Acyl-sn-glycero-3-phosphoglycerol (n-C18:1) + H2O -> Glycerophosphoglycerol + H+ + Octadecenoate (n-C18:1) | cytosol | - | - | -
PAPA140pp: Phosphatidate phosphatase (periplasmic, n-C14:0) | H2O + 1,2-ditetradecanoyl-sn-glycerol 3-phosphate -> 1,2-Diacyl-sn-glycerol (ditetradecanoyl, n-C14:0) + Phosphate | periplasm | - | - | -
PAPA161pp: Phosphatidate phosphatase (periplasmic, n-C16:1) | H2O + 1,2-dihexadec-9-enoyl-sn-glycerol 3-phosphate -> 1,2-Diacyl-sn-glycerol (dihexadec-9-enoyl, n-C16:1) + Phosphate | periplasm | - | - | -
PAPA180pp: Phosphatidate phosphatase (periplasmic, n-C18:0) | H2O + 1,2-dioctadecanoyl-sn-glycerol 3-phosphate -> 1,2-Diacyl-sn-glycerol (dioctadecanoyl, n-C18:0) + Phosphate | periplasm | - | - | -
PAPA181pp: Phosphatidate phosphatase (periplasmic, n-C18:1) | H2O + 1,2-dioctadec-11-enoyl-sn-glycerol 3-phosphate -> 1,2-Diacyl-sn-glycerol (dioctadec-11-enoyl, n-C18:1) + Phosphate | periplasm | - | - | -
PGPP120pp: Phosphatidylglycerol phosphate phosphatase (periplasm, n-C14:0) | H2O + Phosphatidylglycerophosphate (didodecanoyl, n-C12:0) -> Phosphatidylglycerol (didodecanoyl, n-C12:0) + Phosphate | periplasm | 3.1.3.27 | - | -
PLIPA1G120pp: Phospholipase A1 (phosphatidylglycerol, n-C12:0) (periplasm) | H2O + Phosphatidylglycerol (didodecanoyl, n-C12:0) -> 2-Acyl-sn-glycero-3-phosphoglycerol (n-C12:0) + Dodecanoate (n-C12:0) + H+ | periplasm | - | - | -
PGPP140pp: Phosphatidylglycerol phosphate phosphatase (periplasm, n-C14:0) | H2O + Phosphatidylglycerophosphate (ditetradecanoyl, n-C14:0) -> Phosphatidylglycerol (ditetradecanoyl, n-C14:0) + Phosphate | periplasm | - | - | -
PLIPA1G140pp: Phospholipase A1 (phosphatidylglycerol, n-C14:0) (periplasm) | H2O + Phosphatidylglycerol (ditetradecanoyl, n-C14:0) -> 2-Acyl-sn-glycero-3-phosphoglycerol (n-C14:0) + H+ + Tetradecanoate (n-C14:0) | periplasm | - | - | -
PGPP160pp: Phosphatidylglycerol phosphate phosphatase (periplasm, n-C16:0) | H2O + Phosphatidylglycerophosphate (dihexadecanoyl, n-C16:0) -> Phosphatidylglycerol (dihexadecanoyl, n-C16:0) + Phosphate | periplasm | 3.1.3.27 | - | -
PLIPA1G160pp: Phospholipase A1 (phosphatidylglycerol, n-C16:0) (periplasm) | H2O + Phosphatidylglycerol (dihexadecanoyl, n-C16:0) -> 2-Acyl-sn-glycero-3-phosphoglycerol (n-C16:0) + H+ + Hexadecanoate (n-C16:0) | periplasm | - | - | -
PGPP161pp: Phosphatidylglycerol phosphate phosphatase (periplasm, n-C16:1) | H2O + Phosphatidylglycerophosphate (dihexadec-9-enoyl, n-C16:1) -> Phosphatidylglycerol (dihexadec-9-enoyl, n-C16:1) + Phosphate | periplasm | 3.1.3.27 | - | -
PLIPA1G161pp: Phospholipase A1 (phosphatidylglycerol, n-C16:1) (periplasm) | H2O + Phosphatidylglycerol (dihexadec-9-enoyl, n-C16:1) -> 2-Acyl-sn-glycero-3-phosphoglycerol (n-C16:1) + H+ + Hexadecenoate (n-C16:1) | periplasm | - | - | -
PGPP180pp: Phosphatidylglycerol phosphate phosphatase (periplasm, n-C18:0) | H2O + Phosphatidylglycerophosphate (dioctadecanoyl, n-C18:0) -> Phosphatidylglycerol (dioctadecanoyl, n-C18:0) + Phosphate | periplasm | 3.1.3.27 | - | -
PLIPA1G180pp: Phospholipase A1 (phosphatidylglycerol, n-C18:0) (periplasm) | H2O + Phosphatidylglycerol (dioctadecanoyl, n-C18:0) -> 2-Acyl-sn-glycero-3-phosphoglycerol (n-C18:0) + H+ + Octadecanoate (n-C18:0) | periplasm | - | - | -
PGPP181pp: Phosphatidylglycerol phosphate phosphatase (periplasm, n-C18:1) | H2O + Phosphatidylglycerophosphate (dioctadec-11-enoyl, n-C18:1) -> Phosphatidylglycerol (dioctadec-11-enoyl, n-C18:1) + Phosphate | periplasm | 3.1.3.27 | - | -
PLIPA1G181pp: Phospholipase A1 (phosphatidylglycerol, n-C18:1) (periplasm) | H2O + Phosphatidylglycerol (dioctadec-11-enoyl, n-C18:1) -> 2-Acyl-sn-glycero-3-phosphoglycerol (n-C18:1) + H+ + Octadecenoate (n-C18:1) | periplasm | - | - | -
PLIPA1A120pp: Phospholipase A1 (phosphatidate, n-C12:0) (periplasm) | H2O + 1,2-didodecanoyl-sn-glycerol 3-phosphate -> 2-dodecanoyl-sn-glycerol 3-phosphate + Dodecanoate (n-C12:0) | periplasm | 3.1.1.32 | - | -
PLIPA1A141pp: Phospholipase A1 (phosphatidate, n-C14:1) (periplasm) | H2O + 1,2-ditetradec-7-enoyl-sn-glycerol 3-phosphate -> 2-tetradec-7-enoyl-sn-glycerol 3-phosphate + Tetradecenoate (n-C14:1) | periplasm | 3.1.1.32 | - | -
PLIPA1A160pp: Phospholipase A1 (phosphatidate, n-C16:0) (periplasm) | H2O + 1,2-dihexadecanoyl-sn-glycerol 3-phosphate -> 2-hexadecanoyl-sn-glycerol 3-phosphate + Hexadecanoate (n-C16:0) | periplasm | 3.1.1.32 | - | -
PLIPA1E120pp: Phospholipase A1 (phosphatidylethanolamine, n-C12:0) (periplasm) | H2O + Phosphatidylethanolamine (didodecanoyl, n-C12:0) -> 2-Acyl-sn-glycero-3-phosphoethanolamine (n-C12:0) + Dodecanoate (n-C12:0) + H+ | periplasm | - | - | -
PLIPA1E140pp: Phospholipase A1 (phosphatidylethanolamine, n-C14:0) (periplasm) | H2O + Phosphatidylethanolamine (ditetradecanoyl, n-C14:0) -> 2-Acyl-sn-glycero-3-phosphoethanolamine (n-C14:0) + H+ + Tetradecanoate (n-C14:0) | periplasm | - | - | -
PLIPA1E141pp: Phospholipase A1 (phosphatidylethanolamine, n-C14:1) (periplasm) | H2O + Phosphatidylethanolamine (ditetradec-7-enoyl, n-C14:1) -> 2-Acyl-sn-glycero-3-phosphoethanolamine (n-C14:1) + H+ + Tetradecenoate (n-C14:1) | periplasm | - | - | -
PLIPA1E160pp: Phospholipase A1 (phosphatidylethanolamine, n-C16:0) (periplasm) | H2O + Phosphatidylethanolamine (dihexadecanoyl, n-C16:0) -> 2-Acyl-sn-glycero-3-phosphoethanolamine (n-C16:0) + H+ + Hexadecanoate (n-C16:0) | periplasm | 3.1.1.32 | - | -
PLIPA1E161pp: Phospholipase A1 (phosphatidylethanolamine, n-C16:1) (periplasm) | H2O + Phosphatidylethanolamine (dihexadec-9enoyl, n-C16:1) -> 2-Acyl-sn-glycero-3-phosphoethanolamine (n-C16:1) + H+ + Hexadecenoate (n-C16:1) | periplasm | - | - | -
PLIPA1E180pp: Phospholipase A1 (phosphatidylethanolamine, n-C18:0) (periplasm) | H2O + Phosphatidylethanolamine (dioctadecanoyl, n-C18:0) -> 2-Acyl-sn-glycero-3-phosphoethanolamine (n-C18:0) + H+ + Octadecanoate (n-C18:0) | periplasm | 3.1.1.32 | - | -
PLIPA1E181pp: Phospholipase A1 (phosphatidylethanolamine, n-C18:1) (periplasm) | H2O + Phosphatidylethanolamine (dioctadec-11-enoyl, n-C18:1) -> 2-Acyl-sn-glycero-3-phosphoethanolamine (n-C18:1) + H+ + Octadecenoate (n-C18:1) | periplasm | - | - | -
PLIPA1G141pp: Phospholipase A1 (phosphatidylglycerol, n-C14:1) (periplasm) | H2O + Phosphatidylglycerol (ditetradec-7-enoyl, n-C14:1) -> 2-Acyl-sn-glycero-3-phosphoglycerol (n-C14:1) + H+ + Tetradecenoate (n-C14:1) | periplasm | - | - | -
SO3R: Sulfite reductase | 5 H+ + 3 NADH + Sulfite -> 3 H2O + Hydrogen sulfide + 3 NAD+ | cytosol | - | - | -

Genes: WP_025843940.1, WP_025848059.1, WP_005834344.1, BA6348_RS16900, plsY, BA6348_RS18800, WP_005834160.1, BA6348_RS16860, WP_025848273.1, WP_005831958.1, WP_025843681.1, BA6348_RS11650, BA6348_RS05175, WP_025847321.1, pssA